Nucleotide interconversion in Streptococcus pneumoniae GA44378
Subsystem of AGORA2 Streptococcus pneumoniae GA44378, a genome-scale metabolic model of Streptococcus pneumoniae GA44378, version 2.01. It holds 54 reactions and 24 genes.

- AMP + ATP ⇌ 2 ADP in the cytosol. Adenylate Kinase (EC 2.7.4.3), encoded by 760823.3.218_17.peg.
- AMP + triphosphate(5-) ⇌ ADP + Diphosphate in the cytosol. adenylate kinase (Inorganic triphosphate) (EC 2.7.4.3), encoded by SPAR82_RS04400.
- AMP + GTP ⇌ ADP + GDP in the cytosol. Adentylate Kinase (GTP) (EC 2.7.4.10, 2.7.4.4), encoded by 760823.3.218_17.peg.
- ATP → 3,5-cyclic AMP(1-) + Diphosphate in the cytosol. Adenylate Cyclase (EC 4.6.1.1), encoded by SPAR82_RS08250 or SPAR82_RS08250.
- ADPribose + H2O → AMP + 2 H+ + alpha-D-Ribose 5-phosphate in the cytosol. ADPribose Diphosphatase (EC 3.6.1.13), encoded by SPAR82_RS07765.
- H2O + adenosine 3,5-bismonophosphate(4-) → AMP + phosphate in the cytosol. 3, 5-Bisphosphate Nucleotidase (EC 3.1.3.7, 3.1.3.97), no gene assigned.
- ATP + Cytidine → ADP + CMP + H+ in the cytosol. ATPcytidine 5-Phosphotransferase (EC 2.7.1.213, 2.7.1.48), encoded by SPAR82_RS08715.
- Cytidine + GTP → CMP + GDP + H+ in the cytosol. cytidine kinase (GTP) (EC 2.7.1.213, 2.7.1.48), encoded by SPAR82_RS08715.
- ATP + CMP ⇌ ADP + CDP in the cytosol. Cytidylate Kinase (CMP) (EC 2.7.4.14, 2.7.4.25), encoded by SPAR82_RS10940.
- AMP + CTP ⇌ ADP + CDP in the cytosol. adenylate kinase (CTP), encoded by 760823.3.218_17.peg.
- ATP + CDP ⇌ ADP + CTP in the cytosol. Nucleoside-Diphosphate Kinase (ATP:CDP) (EC 2.7.4.6), encoded by SPAR82_RS12850.
- CTP + Reduced thioredoxin → dCTP + H2O + Oxidized thioredoxin in the cytosol. ribonucleoside-triphosphate reductase (CTP) (EC 1.17.4.2), encoded by SPAR82_RS04265.
- AMP + dCTP ⇌ ADP + dCDP in the cytosol. adenylate kinase (dCTP), encoded by 760823.3.218_17.peg.
- ATP + dCMP ⇌ ADP + dCDP in the cytosol. Cytidylate Kinase (dCMP) (EC 2.7.4.13, 2.7.4.14, 2.7.4.25), encoded by SPAR82_RS10940.
- ATP + dCDP ⇌ ADP + dCTP in the cytosol. Nucleoside-Diphosphate Kinase (ATP:dCDP) (EC 2.7.4.6), encoded by SPAR82_RS12850.
- CDP + Reduced thioredoxin → dCDP + H2O + Oxidized thioredoxin in the cytosol. Ribonucleoside-Diphosphate Reductase (CDP) (EC 1.17.4.1), encoded by SPAR82_RS04130 and SPAR82_RS08590 and SPAR82_RS08585.
- ATP + dGMP ⇌ ADP + dGDP in the cytosol. Deoxyguanylate Kinase (dGMP:ATP) (EC 2.7.4.12, 2.7.4.13, 2.7.4.8), encoded by SPAR82_RS11550.
- AMP + dGTP ⇌ ADP + dGDP in the cytosol. adenylate kinase (dGTP), encoded by 760823.3.218_17.peg.
- ATP + dGDP ⇌ ADP + dGTP in the cytosol. Nucleoside-Diphosphate Kinase (ATP:dGDP) (EC 2.7.4.6), encoded by SPAR82_RS12850.
- ATP + Deoxyuridine → ADP + dUMP + H+ in the cytosol. Deoxyuridine Kinase (ATP:Deoxyuridine) (EC 2.7.1.145, 2.7.1.21), encoded by SPAR82_RS07910.
- dUMP + 5,10-Methylenetetrahydrofolate → 7,8-Dihydrofolate + dTMP in the cytosol. Thymidylate Synthase (EC 2.1.1.45), encoded by 760823.3.614_20.peg.
- ATP + dTMP → ADP + dTDP in the cytosol. DTMP Kinase (EC 2.7.4.12, 2.7.4.13, 2.7.4.9), encoded by SPAR82_RS07485.
- AMP + dTTP ⇌ ADP + dTDP in the cytosol. adenylate kinase (dTTP), encoded by 760823.3.218_17.peg.
- ATP + dTDP ⇌ ADP + dTTP in the cytosol. Nucleoside-Diphosphate Kinase (ATP:dTDP) (EC 2.7.4.6), encoded by SPAR82_RS12850.
- Deoxyuridine + phosphate ⇌ 2-Deoxy-D-ribose 1-phosphate + uracil in the cytosol. Deoxyuridine Phosphorylase (EC 2.4.2.1, 2.4.2.2, 2.4.2.3, 2.4.2.4), encoded by SPAR82_RS06970 or SPAR82_RS06950.
- ATP + GDP ⇌ ADP + GTP in the cytosol. Nucleoside-Diphosphate Kinase (ATP:GDP) (EC 2.7.4.6), encoded by SPAR82_RS12850.
- ATP + UDP ⇌ ADP + UTP in the cytosol. Nucleoside-Diphosphate Kinase (ATP:UDP) (EC 2.7.4.6), encoded by 760823.3.1962_16.peg.
- ATP + Ammonium + UTP → ADP + CTP + 2 H+ + phosphate in the cytosol. CTP Synthase (NH3) (EC 6.3.4.2), encoded by SPAR82_RS05495.
- Cytidine + UTP → CMP + H+ + UDP in the cytosol. UTPcytidine 5-phosphotransferase (EC 2.7.1.48), encoded by SPAR82_RS08715.
- Reduced thioredoxin + UTP → dUTP + H2O + Oxidized thioredoxin in the cytosol. ribonucleoside-triphosphate reductase (UTP) (EC 1.17.4.2), encoded by SPAR82_RS04265.
- AMP + dUTP ⇌ ADP + dUDP in the cytosol. adenylate kinase (dUTP), encoded by 760823.3.218_17.peg.
- ATP + dUDP ⇌ ADP + dUTP in the cytosol. Nucleoside-Diphosphate Kinase (ATP:dUDP) (EC 2.7.4.6), encoded by SPAR82_RS12850.
- AMP + UTP ⇌ ADP + UDP in the cytosol. Uridine triphosphate:AMP phosphotransferase (EC 2.7.4.10), encoded by 760823.3.218_17.peg.
- H2O + Guanosine 3,5-bis(diphosphate) → GDP + Diphosphate in the cytosol. guanosine-3,5-bis(diphosphate) 3-diphosphatase (EC 3.1.7.2), encoded by SPAR82_RS09430.
- Adenosine + phosphate ⇌ Adenine + alpha-D-Ribose 1-phosphate in the cytosol. Purine-Nucleoside Phosphorylase (Adenosine) (EC 2.4.2.1), encoded by SPAR82_RS06950 or SPAR82_RS06970.
- phosphate + xanthosine ⇌ alpha-D-Ribose 1-phosphate + Xanthine in the cytosol. Purine-Nucleoside Phosphorylase (Xanthosine) (EC 2.4.2.-, 2.4.2.1), encoded by SPAR82_RS06950 or SPAR82_RS06970.
- ADP + Reduced thioredoxin → dADP + H2O + Oxidized thioredoxin in the cytosol. Ribonucleoside-Diphosphate Reductase (ADP) (EC 1.17.4.1), encoded by SPAR82_RS04130 and SPAR82_RS08585 and SPAR82_RS08590.
- AMP + dATP ⇌ ADP + dADP in the cytosol. adenylate kinase (dATP), encoded by 760823.3.218_17.peg.
- dATP + GMP ⇌ dADP + GDP in the cytosol. guanylate kinase (GMPdATP) (EC 2.7.4.8), encoded by SPAR82_RS11550.
- ATP + dADP ⇌ ADP + dATP in the cytosol. Nucleoside-Diphosphate Kinase (ATP:dADP) (EC 2.7.4.6), encoded by SPAR82_RS12850.
- ATP + dAMP(2-) ⇌ ADP + dADP in the cytosol. ATP:AMP Phosphotransferase Ec:2.7.4.11, encoded by SPAR82_RS04400.
- GDP + Reduced thioredoxin → dGDP + H2O + Oxidized thioredoxin in the cytosol. Ribonucleoside-Diphosphate Reductase (GDP) (EC 1.17.4.1), encoded by SPAR82_RS04130 and SPAR82_RS08590 and SPAR82_RS08585.
- Reduced thioredoxin + UDP → dUDP + H2O + Oxidized thioredoxin in the cytosol. Ribonucleoside-Diphosphate Reductase (UDP) (EC 1.17.4.1), encoded by SPAR82_RS08590 and SPAR82_RS08585 and SPAR82_RS04130.
- ATP + Reduced thioredoxin → dATP + H2O + Oxidized thioredoxin in the cytosol. ribonucleoside-triphosphate reductase (ATP) (EC 1.17.4.2), encoded by SPAR82_RS04265.
- GTP + Reduced thioredoxin → dGTP + H2O + Oxidized thioredoxin in the cytosol. ribonucleoside-triphosphate reductase (GTP) (EC 1.17.4.2), encoded by SPAR82_RS04265.
- ATP + Thymidine → ADP + dTMP + H+ in the cytosol. Thymidine Kinase (ATP:Thymidine) (EC 2.7.1.145, 2.7.1.21), encoded by SPAR82_RS07910.
- ATP + UMP ⇌ ADP + UDP in the cytosol. UMP Kinase (EC 2.7.4.14, 2.7.4.22, 2.7.4.4), no gene assigned.
- L-aspartate + GTP + IMP → N6-(1,2-Dicarboxyethyl)-AMP + GDP + 2 H+ + phosphate in the cytosol. Adenylosuccinate Synthase (EC 6.3.4.4), encoded by 760823.3.9.peg.
- Cytidine + ITP(3-) → CMP + H+ + IDP(3-) in the cytosol. ITPcytidine 5-phosphotransferase (EC 2.7.4.14), encoded by SPAR82_RS10940.
- ATP + IDP(3-) ⇌ ADP + ITP(3-) in the cytosol. Nucleoside-Diphosphate Kinase (ATP:IDP) (EC 2.7.4.6), encoded by SPAR82_RS12850.
- ATP + GMP ⇌ ADP + GDP in the cytosol. Guanylate Kinase (GMP:ATP) (EC 2.7.4.8), encoded by SPAR82_RS11550.
- GMP + 2 H+ + NADPH → IMP + NADP+ + Ammonium in the cytosol. GMP Reductase (EC 1.7.1.7), encoded by 760823.3.1157.peg.
- H2O + IMP + NAD+ → H+ + NADH + Xanthosine 5-phosphate in the cytosol. IMP Dehydrogenase (EC 1.1.1.205), encoded by 760823.3.1436_21.peg.
- ATP + L-glutamine + H2O + Xanthosine 5-phosphate → AMP + L-glutamate + GMP + 2 H+ + Diphosphate in the cytosol. GMP Synthase (EC 6.3.5.2), encoded by 760823.3.2246_17.peg.

Genes: 760823.3.218_17.peg, SPAR82_RS04400, SPAR82_RS08250, SPAR82_RS07765, 760823.3.9.peg, SPAR82_RS05495, SPAR82_RS08715, SPAR82_RS10940, SPAR82_RS11550, SPAR82_RS07485, SPAR82_RS07910, SPAR82_RS06970, SPAR82_RS06950, 760823.3.1157.peg, 760823.3.2246_17.peg, 760823.3.1436_21.peg, SPAR82_RS12850, 760823.3.1962_16.peg, SPAR82_RS09430, SPAR82_RS04130, SPAR82_RS08585, SPAR82_RS08590, SPAR82_RS04265, 760823.3.614_20.peg